Purine metabolism in an organism or community that the file does not name
Subsystem of SRR9275369.asm1 (Gibbons-Lab/2021_microbiome_course_data), a genome-scale metabolic model of an organism or community that the file does not name. It holds 10 reactions and 7 genes.
The model file names no subsystems; reactions are grouped by the subsystem or pathway that their identifiers have in BiGG, VMH, KEGG or MetaCyc, so a group may be only a fragment of its pathway.

reaction | equation | compartment | EC | gene rule | PMID
DGTP:pyruvate 2-O-phosphotransferase, cytosol | DGDP + H+ + Phosphoenolpyruvate -> DGTP + Pyruvate | cytosol | 2.7.1.40 | k141_53_24 | -
ANTDR | ATP + Reduced FMN -> DATP + FMN C17H19N4O9P + H2O | cytosol | - | k141_44_24 | -
AP3S | ADP + ATP + 4 H+ -> P1,P3-Bis(5-adenosyl) triphosphate + Diphosphate | cytosol | - | k141_51_120 | -
TPHAP | H2O + P1,P3-Bis(5-adenosyl) triphosphate -> ADP + AMP + 5 H+ | cytosol | - | - | -
Deoxyguanosine kinase | ATP + Deoxyguanosine -> ADP + DGMP + H+ | cytosol | 2.7.1.113, 2.7.1.145, 2.7.1.74 | k141_51_282 | -
GDPDPKE | ATP + GTP + 6 H+ -> AMP + PppGpp | cytosol | - | k141_24_109 or k141_24_81 | -
GDTPR | H2O + PppGpp -> 8 H+ + Phosphate + Guanosine 3',5'-bis(diphosphate) | cytosol | - | k141_24_81 or k141_31_7 | -
PPGPPDPE | H2O + PppGpp -> GTP + 7 H+ + Diphosphate | cytosol | - | k141_24_109 | -
RNTR2_2 | Reduced FMN + GTP -> DGTP + FMN C17H19N4O9P + H2O | cytosol | - | k141_44_24 | -
DATP:pyruvate O2-phosphotransferase Purine metabolism EC:2.7.1.40 | DADP + H+ + Phosphoenolpyruvate -> DATP + Pyruvate | cytosol | 2.7.1.40 | k141_53_24 | -

Genes: k141_53_24, k141_44_24, k141_51_120, k141_51_282, k141_24_109, k141_24_81, k141_31_7